One subsystem of Path2Models BMID000000141607, a genome-scale metabolic model of Helicobacter pylori (strain Shi470): 30 reactions and 32 genes.
The model assigns no subsystems; reactions are grouped by the KEGG pathway of their KEGG reaction, so a group may be only a fragment of its pathway. Arrows are two-way because the pipeline did not curate directions.

1. GDP-L-fucose:NADP+ 4-oxidoreductase (3,5-epimerizing), EC 1.1.1.271
   H(+) + GDP-4-dehydro-6-deoxy-alpha-D-mannose(2-) + NADPH <=> GDP-beta-L-fucose(2-) + NADP(+)  (intracellular)
   Genes: HPSH_00220

2. UDP-N-acetylmuramate:NADP+ oxidoreductase, EC 1.1.1.158
   H(+) + UDP-N-acetyl-3-O-(1-carboxylatovinyl)-alpha-D-glucosamine + NADPH <=> NADP(+) + UDP-N-acetyl-alpha-D-muramate  (intracellular)
   Genes: HPSH_07235 or MetaCyc_GHHZ_1443_MONOMER

3. UDP-N-acetylmuramate:NADP+ oxidoreductase, EC 1.1.1.158
   H(+) + NADH(2-) + UDP-N-acetyl-3-O-(1-carboxylatovinyl)-alpha-D-glucosamine <=> UDP-N-acetyl-alpha-D-muramate + NAD(+)  (intracellular)
   Genes: HPSH_07235

4. UDP-N-acetyl-2-amino-2-deoxy-alpha-D-glucuronate:NAD+ 3-oxidoreductase, EC 1.1.1.-, 1.1.1.335
   H(+) + NADH(2-) + UDP-2-acetamido-2-deoxy-alpha-D-ribo-hex-3-uluronate <=> UDP-N-2-acetamido-2-deoxy-alpha-D-glucuronate + NAD(+)  (intracellular)
   Genes: HPSH_03470

5. GDP-mannose 4,6-hydro-lyase (GDP-4-dehydro-6-deoxy-D-mannose-forming), EC 4.2.1.47
   H2O + GDP-4-dehydro-6-deoxy-alpha-D-mannose(2-) <=> GDP-alpha-D-mannose  (intracellular)
   Genes: HPSH_00215

6. GTP:alpha-D-mannose-1-phosphate guanylyltransferase, EC 2.7.7.13
   H(+) + GTP + alpha-D-mannose 1-phosphate(2-) <=> diphosphate(3-) + GDP-alpha-D-mannose  (intracellular)
   Genes: HPSH_00210 or MetaCyc_GHHZ_46_MONOMER

7. GDP:D-mannose-1-phosphate guanylyltransferase, EC 2.7.7.22
   H(+) + GDP-alpha-D-mannose + phosphate <=> H(+) + GDP(2-) + alpha-D-mannose 1-phosphate(2-)  (intracellular)
   Genes: HPSH_00210

8. D-mannose 6-phosphate 1,6-phosphomutase, EC 5.4.2.8
   alpha-D-mannose 1-phosphate(2-) <=> D-mannopyranose 6-phosphate(2-)  (intracellular)
   Genes: HPSH_06605 or MetaCyc_GHHZ_1319_MONOMER

9. D-mannose-6-phosphate aldose-ketose-isomerase, EC 5.3.1.8
   beta-D-fructofuranose 6-phosphate(2-) <=> D-mannopyranose 6-phosphate(2-)  (intracellular)
   Genes: MetaCyc_GHHZ_46_MONOMER

10. UTP:alpha-D-glucose-1-phosphate uridylyltransferase, EC 2.7.7.9
   H(+) + diphosphate(3-) + UDP-D-glucose(2-) <=> H(+) + UTP (3-) + alpha-D-glucose 1-phosphate(2-)  (intracellular)
   Genes: HPSH_03630 or MetaCyc_GHHZ_722_MONOMER

11. alpha-D-Glucose 1-phosphate 1,6-phosphomutase, EC 5.4.2.10, 5.4.2.2, 5.4.2.5, 5.4.2.6, 5.4.2.8
   alpha-D-glucose 6-phosphate(2-) <=> alpha-D-glucose 1-phosphate(2-)  (intracellular)
   Genes: HPSH_06605

12. UTP:N-acetyl-alpha-D-glucosamine-1-phosphate uridylyltransferase, EC 2.7.7.23
   H(+) + diphosphate(3-) + UDP-N-acetyl-alpha-D-glucosamine(2-) <=> H(+) + UTP (3-) + N-acetyl-alpha-D-glucosamine 1-phosphate(2-)  (intracellular)
   Genes: HPSH_03450 or MetaCyc_GHHZ_687_MONOMER

13. Acetyl-CoA:D-glucosamine-1-phosphate N-acetyltransferase, EC 2.3.1.157
   H(+) + CoA + N-acetyl-alpha-D-glucosamine 1-phosphate(2-) <=> acetyl-CoA(4-) + alpha-D-glucosamine 1-phosphate(1-)  (intracellular)
   Genes: HPSH_03450 or MetaCyc_GHHZ_687_MONOMER

14. acetyl-CoA:UDP-4-amino-4,6-dideoxy-N-acetyl-beta-L-altrosamine 4-N-acetyltransferase, EC 2.3.1.202
   H(+) + CoA + UDP-2,4-diacetamido-2,4,6-trideoxy-beta-L-altrose <=> acetyl-CoA(4-) + UDP-4-amino-4,6-dideoxy-N-acetyl-beta-L-altrosamine  (intracellular)
   Genes: HPSH_01700

15. UDP-4-amino-4,6-dideoxy-N-acetyl-beta-L-altrosamine:2-oxoglutarate aminotransferase, EC 2.6.1.92
   2-oxoglutarate + UDP-4-amino-4,6-dideoxy-N-acetyl-beta-L-altrosamine <=> UDP-2-acetamido-2,6-dideoxy-beta-L-arabino-hex-4-ulose + L-glutamate  (intracellular)
   Genes: HPSH_05585

16. UDP-N-acetylglucosamine hydro-lyase (inverting; UDP-2-acetamido-2,6-dideoxy-beta-L-arabino-hexos-4-ulose-forming), EC 4.2.1.115
   UDP-N-acetyl-alpha-D-glucosamine(2-) <=> UDP-2-acetamido-2,6-dideoxy-beta-L-arabino-hex-4-ulose + H2O  (intracellular)
   Genes: HPSH_02600

17. L-glutamine:D-fructose-6-phosphate isomerase (deaminating), EC 2.6.1.16
   L-glutamine zwitterion + beta-D-fructofuranose 6-phosphate(2-) <=> 2-ammonio-2-deoxy-D-glucopyranose 6-phosphate(1-) + L-glutamate  (intracellular)
   Genes: HPSH_07870 or HPSH_06525 or MetaCyc_GHHZ_1568_MONOMER

18. D-Glucosamine 1-phosphate 1,6-phosphomutase, EC 5.4.2.10, 5.4.2.2
   alpha-D-glucosamine 1-phosphate(1-) <=> 2-ammonio-2-deoxy-D-glucopyranose 6-phosphate(1-)  (intracellular)
   Genes: HPSH_00365 or MetaCyc_GHHZ_77_MONOMER

19. D-glucosamine-6-phosphate aminohydrolase (ketol isomerizing), EC 3.5.99.6
   H2O + 2-ammonio-2-deoxy-D-glucopyranose 6-phosphate(1-) <=> NH4(+) + beta-D-fructofuranose 6-phosphate(2-)  (intracellular)
   Genes: HPSH_06525 or HPSH_07870

20. alpha-D-Glucose 6-phosphate ketol-isomerase, EC 5.3.1.9
   beta-D-fructofuranose 6-phosphate(2-) <=> alpha-D-glucose 6-phosphate(2-)  (intracellular)
   Genes: HPSH_06020 or MetaCyc_GHHZ_1195_MONOMER

21. ATP:alpha-D-glucose 6-phosphotransferase, EC 2.7.1.1, 2.7.1.2
   H(+) + alpha-D-glucose 6-phosphate(2-) + ADP <=> ATP + alpha-D-glucose  (intracellular)
   Genes: HPSH_05665

22. Polyphosphate:D-glucose 6-phosphotransferase, EC 2.7.1.63
   an oligophosphate + alpha-D-glucose <=> an oligophosphate + alpha-D-glucose 6-phosphate(2-)  (intracellular)
   Genes: HPSH_05665

23. UTP:alpha-D-galactose-1-phosphate uridylyltransferase, EC 2.7.7.10
   H(+) + diphosphate(3-) + UDP-alpha-D-galactose <=> H(+) + UTP (3-) + alpha-D-galactose 1-phosphate(2-)  (intracellular)
   Genes: MetaCyc_GHHZ_722_MONOMER

24. CTP:N-acetylneuraminate cytidylyltransferase, EC 2.7.7.43
   H(+) + diphosphate(3-) + CMP-N-acetyl-beta-neuraminate <=> N-acetylneuraminate + CTP(3-)  (intracellular)
   Genes: HPSH_01690 or HPSH_01695

25. CTP:N-glycoloylneuraminate cytidylyltransferase, EC 2.7.7.43
   H(+) + diphosphate(3-) + CMP-N-glycoloyl-beta-neuraminate(2-) <=> N-glycoloylneuraminate + CTP(3-)  (intracellular)
   Genes: HPSH_01690 or HPSH_01695

26. UDP-glucose 4-epimerase, EC 5.1.3.2
   UDP-D-glucose(2-) <=> UDP-alpha-D-galactose  (intracellular)
   Genes: HPSH_05615 or MetaCyc_GHHZ_1115_MONOMER

27. Phosphoenolpyruvate:UDP-N-acetyl-D-glucosamine 1-carboxyvinyl-transferase, EC 2.5.1.7
   UDP-N-acetyl-alpha-D-glucosamine(2-) + phosphoenolpyruvate <=> UDP-N-acetyl-3-O-(1-carboxylatovinyl)-alpha-D-glucosamine + phosphate  (intracellular)
   Genes: HPSH_03620 or MetaCyc_GHHZ_720_MONOMER

28. phosphoenolpyruvate:2,4-bis(acetylamino)-2,4,6-trideoxy-beta-L-altropyranose transferase (phosphate-hydrolysing, 2,7-acetylamino-transfering, 2-carboxy-2-oxoethyl-forming), EC 2.5.1.97
   H2O + 2,4-diacetamido-2,4,6-trideoxy-beta-L-altrose + phosphoenolpyruvate <=> pseudaminate + phosphate  (intracellular)
   Genes: HPSH_00900

29. phosphoenolpyruvate:N-acetyl-D-mannosamine-6-phosphate C-(1-carboxyvinyl)transferase (phosphate-hydrolysing, 2-carboxy-2-oxoethyl-forming), EC 2.5.1.56, 2.5.1.57
   N-acetyl-D-mannosamine-6-phosphate + H2O + phosphoenolpyruvate <=> N-acetylneuraminate-9-phosphate + phosphate  (intracellular)
   Genes: MetaCyc_GHHZ_182_MONOMER

30. UDP-N-acetyl-D-glucosamine 2-epimerase, EC 3.2.1.-, 3.2.1.183, 5.1.3.14
   H2O + UDP-N-acetyl-alpha-D-glucosamine(2-) <=> H(+) + UDP + N-acetyl-alpha-D-mannosamine  (intracellular)

Subsystem: Amino sugar and nucleotide sugar metabolism